One subsystem of AGORA2 Enterococcus faecalis B4568, a genome-scale metabolic model of Enterococcus faecalis B4568, version 2.01: 12 reactions and 16 genes.

1. N-Acetylglucosamine Kinase, EC 2.7.1.59
   N-acetyl-D-glucosamine + ATP → N-acetyl-D-glucosamine 6-phosphate(2-) + ADP + proton  (cytosol)
   Rhea 17420; KEGG R01201; MetaNetX MNXR95249

2. N-Acetylglucosamine-6-Phosphate Deacetylase, EC 3.5.1.25
   N-acetyl-D-glucosamine 6-phosphate(2-) + Water → Acetate + D-Glucosamine 6-phosphate  (cytosol)
   Genes: SQK_RS10950 or SQK_RS19195
   Rhea 22939; KEGG R02059; MetaNetX MNXR95528

3. Glucosamine-6-Phosphate Deaminase, EC 3.5.99.6
   D-Glucosamine 6-phosphate + Water → D-Fructose 6-phosphate + Ammonium  (cytosol)
   Genes: SQK_RS06470 or SQK_RS06395
   Rhea 12175; KEGG R00765; MetaNetX MNXR99905

4. Glutamine-Fructose-6-Phosphate Transaminase, EC 2.6.1.16
   D-Fructose 6-phosphate + L-glutamine → D-Glucosamine 6-phosphate + L-glutamate  (cytosol)
   Genes: 1157407.3.2087.peg
   MetaNetX MNXR100107

5. N-acetylmannosamine 6-phosphate epimerase, EC 5.1.3.9
   N-acetyl-D-mannosamine 6-phosphate(2-) ⇌ N-acetyl-D-glucosamine 6-phosphate(2-)  (cytosol)
   Genes: SQK_RS07125
   MetaNetX MNXR81674

6. UDP-N-Acetylglucosamine Diphosphorylase, EC 2.7.7.23
   N-Acetyl-D-glucosamine 1-phosphate + proton + UTP → Diphosphate + UDP-N-acetyl-alpha-D-glucosamine(2-)  (cytosol)
   Genes: 1157407.3.102_5_4.peg
   MetaNetX MNXR105033

7. UDP-N-acetylglucosamine 2-epimerase, EC 5.1.3.14
   UDP-N-acetyl-alpha-D-glucosamine(2-) ⇌ UDP-N-acetyl-D-mannosamine  (cytosol)
   Genes: SQK_RS18140
   MetaNetX MNXR55976

8. beta-1,4-N-acetylmannosaminyltransferase, EC 2.4.1.187
   UDP-N-acetyl-D-mannosamine + Undecaprenyl diphospho N-acetyl-glucosamine ⇌ N-Acetyl-beta-D-mannosaminyl-1,4-N-acetyl-D- glucosaminyldiphosphoundecaprenol + proton + UDP  (cytosol)
   Genes: SQK_RS10260
   MetaNetX MNXR71097

9. UDP-N-acetyl-D-glucosamine 2-epimerase (Hydrolysis), EC 3.2.1.183, 5.1.3.14, 5.1.3.7
   Water + UDP-N-acetyl-alpha-D-glucosamine(2-) ⇌ N-acetyl-D-mannosamine + proton + UDP  (cytosol)
   Genes: SQK_RS18140
   KEGG R00414; MetaNetX MNXR105025

10. UDP-N-Acetylglucosamine 4-Epimerase, EC 5.1.3.7
   UDP-N-acetyl-alpha-D-glucosamine(2-) ⇌ UDP-N-acetyl-D-galactosamine(2-)  (cytosol)
   Genes: SQK_RS15025 or SQK_RS09760 or SQK_RS17495 or SQK_RS07650
   MetaNetX MNXR55978

11. UDP-N-acetylglucosamine 1-carboxyvinyltransferase (EC 2.5.1.7)
   Phosphoenolpyruvate + UDP-N-acetyl-alpha-D-glucosamine(2-) ⇌ hydrogenphosphate + UDP-N-acetyl-3-O-(1-carboxyvinyl)-D-glucosamine  (cytosol)
   Genes: SQK_RS10240 or SQK_RS16680
   MetaNetX MNXR55980

12. UDPgalactopyranose mutase, EC 5.4.99.9
   UDP-D-galactose(2-) → UDP-D-galacto-1,4-furanose  (cytosol)
   Genes: SQK_RS16295
   MetaNetX MNXR55999

Subsystem: Aminosugar metabolism